AGORA 1.03 Staphylococcus sciuri subsp. sciuri Z8: Vitamin B6 metabolism
Organism: Staphylococcus sciuri subsp. sciuri Z8
8 reactions and 6 genes.

- Water + O-Phospho-4-hydroxy-L-threonine → 4-Hydroxy-L-threonine + hydrogenphosphate in the cytosol. 4-Hydroxy-L-threonine synthase (EC 4.2.3, 4.2.3.1), encoded by g.244081.CDS.1794.
- D-Erythrose 4-phosphate + Water + Nicotinamide adenine dinucleotide ⇌ 4-Phospho-D-erythronate + 2 proton + Nicotinamide adenine dinucleotide - reduced in the cytosol. Erythrose 4-phosphate dehydrogenase (EC 1.2.1.72), encoded by g.244081.CDS.991.
- Glyceraldehyde 3-phosphate + L-glutamine + D-ribulose 5-phosphate(2-) → L-glutamate(1-) + 3 Water + proton + hydrogenphosphate + Pyridoxal 5-phosphate in the cytosol. Pyridoxine biosynthesis glutamine amidotransferase, encoded by g.244081.CDS.149 or g.244081.CDS.367.
- ATP + Pyridoxamine → ADP + proton + Pyridoxamine 5-phosphate in the cytosol. Pyridoxamine Kinase (EC 2.7.1.35), encoded by g.244081.CDS.1812.
- Water + O2 + Pyridoxamine 5-phosphate → Hydrogen peroxide + Ammonium + Pyridoxal 5-phosphate in the cytosol. Pyridoxamine 5-Phosphate Oxidase, encoded by g.244081.CDS.1032.
- ATP + Pyridoxal → ADP + proton + Pyridoxal 5-phosphate in the cytosol. Pyridoxal Kinase (EC 2.7.1.35), encoded by g.244081.CDS.1812.
- ATP + Pyridoxine → ADP + proton + Pyridoxine 5-phosphate in the cytosol. Pyridoxine Kinase (EC 2.7.1.35), encoded by g.244081.CDS.1812.
- O2 + Pyridoxine 5-phosphate → Hydrogen peroxide + Pyridoxal 5-phosphate in the cytosol. Pyridoxine 5-Phosphate Oxidase, encoded by g.244081.CDS.1032.

Genes: g.244081.CDS.1794, g.244081.CDS.991, g.244081.CDS.1032, g.244081.CDS.149, g.244081.CDS.367, g.244081.CDS.1812